Glycine, serine, alanine, and threonine metabolism in Butyrivibrio crossotus DSM 2876
Subsystem of AGORA 1.03 Butyrivibrio crossotus DSM 2876, a genome-scale metabolic model of Butyrivibrio crossotus DSM 2876. It holds 12 reactions and 12 genes.

reaction | equation | compartment | EC | gene rule | PMID
AOBUTDs: L-2-amino-3-oxobutanoate decarboxylation (spontaneous) | L-2-amino-3-oxobutanoic acid + proton => ammonioacetone + carbon dioxide | cytosol | 1.1.1.381 | - | -
ASPKi: aspartate kinase, irreversible | L-aspartate(1-) + ATP => 4-Phospho-L-aspartate + ADP | cytosol | - | 511680.4.peg.1100 | -
ASAD: aspartate-semialdehyde dehydrogenase | L-Aspartate 4-semialdehyde + Nicotinamide adenine dinucleotide phosphate + hydrogenphosphate <=> 4-Phospho-L-aspartate + proton + Nicotinamide adenine dinucleotide phosphate - reduced | cytosol | 1.2.1.11 | 511680.4.peg.933 | -
HSDx: homoserine dehydrogenase (NADH) | L-homoserine + Nicotinamide adenine dinucleotide <=> L-Aspartate 4-semialdehyde + proton + Nicotinamide adenine dinucleotide - reduced | cytosol | - | 511680.4.peg.1102 | -
HSDy: homoserine dehydrogenase (NADPH) | L-homoserine + Nicotinamide adenine dinucleotide phosphate <=> L-Aspartate 4-semialdehyde + proton + Nicotinamide adenine dinucleotide phosphate - reduced | cytosol | 1.1.1.3 | 511680.4.peg.1102 | -
HSK: homoserine kinase | ATP + L-homoserine => ADP + proton + O-phosphonato-L-homoserine(2-) | cytosol | 2.7.1.39 | 511680.4.peg.1101 or 511680.4.peg.781 | -
THRS: Threonine Synthase | Water + O-phosphonato-L-homoserine(2-) => hydrogenphosphate + L-threonine | cytosol | 4.2.3.1 | 511680.4.peg.361 | -
THRD_L: L-Threonine Deaminase | L-threonine => 2-Oxobutanoate + Ammonium | cytosol | 4.3.1.19 | 511680.4.peg.39 | -
PGCDr: 3-Phospho-D-glycerateNAD+ 2-oxidoreductase | 3-Phospho-D-glycerate + Nicotinamide adenine dinucleotide <=> 3-phosphonatooxypyruvate(3-) + proton + Nicotinamide adenine dinucleotide - reduced | cytosol | - | 511680.4.peg.1690 or 511680.4.peg.2315 | -
PSERT: Phosphoserine Transaminase | 3-phosphonatooxypyruvate(3-) + L-glutamate(1-) => 2-Oxoglutarate + O-Phospho-L-serine | cytosol | 2.6.1.52 | 511680.4.peg.1691 | -
PSP_L: Phosphoserine Phosphatase (L-Serine) | Water + O-Phospho-L-serine => hydrogenphosphate + L-serine | cytosol | 3.1.3.3 | 511680.4.peg.808 | -
GHMT2r: Glycine Hydroxymethyltransferase, Reversible | L-serine + 5,6,7,8-Tetrahydrofolate <=> Glycine + Water + 5,10-Methylenetetrahydrofolate | cytosol | 2.1.2.1 | 511680.4.peg.915 | -